One subsystem of LPL_RA7 (Devlin-Moyer/macaw), a genome-scale metabolic model of Lactiplantibacillus plantarum WCFS1: 8 reactions and 10 genes.

reaction | equation | compartment | EC | gene rule | PMID
phosphoglycerate kinase;3-phosphoglycerate kinase | ATP + 3-phospho-D-glycerate <=> ADP + 3-phospho-D-glyceroyl-phosphate | system | 2.7.2.3 | lp_0790 | -
glyceraldehyde-3-phosphate dehydrogenase;glyceraldehyde 3-phosphate dehydrogenase;NAD+-dependent glyceraldehyde-3-phosphate dehydrogenase;NAD-dependent glyceraldehyde-3-phosphate dehydrogenase | D-glyceraldehyde 3-phosphate + NAD+ + phosphate <=> 3-phospho-D-glyceroyl-phosphate + NADH + H+ | system | 1.2.1.12 | lp_0789 | -
malate dehydrogenase (oxaloacetate-decarboxylating) (NADP+) | (S)-malate + NADP+ => CO2 + NADPH + pyruvate | system | 1.1.1.40 | lp_1105 | -
pyruvate, water dikinase;phosphoenolpyruvate synthetase | ATP + pyruvate + H2O => AMP + phosphoenolpyruvate + 2 H+ + phosphate | system | 2.7.9.2 | lp_1274 or lp_1912 | -
enolase;phosphoglycerate enolase;phosphopyruvate hydratase | 2-phospho-D-glycerate <=> phosphoenolpyruvate + H2O | system | 4.2.1.11 | lp_0792 or lp_1920 | -
D-fructose-1,6-bisphosphate D-glyceraldehyde-3-phosphate-lyase (glycerone-phosphate-forming);fructose-bisphosphate aldolase;fructose bisphosphate aldolase;fructose-1,6-bisphosphate aldolase;fructose-1,6-biphosphate aldolase;fructose-1,6-phosphate aldolase | fructose 1,6-bisphosphate <=> glycerone phosphate + D-glyceraldehyde 3-phosphate | system | 4.1.2.13 | lp_0330 | -
triosephosphate isomerase;triose-phosphate isomerase;D-glyceraldehyde-3-phosphate aldose-ketose-isomerase;triose phosphate isomerase | D-glyceraldehyde 3-phosphate <=> glycerone phosphate | system | 5.3.1.1 | lp_0791 | -
phosphoglucose isomerase;glucose-6-phosphate isomerase;Glucose-6-phosphate isomerase;glucose 6-phosphate isomerase;phosphohexose isomerase | D-glucose-6-phosphate <=> beta-D-fructofuranose 6-phosphate | system | 5.3.1.9 | lp_2502 | -

Subsystem: gluconeogenesis I